# Cardiolipin Biosynthesis CL(11:0/17:0/a-21:0/24:0) (SMP0185015)

Organism: Homo sapiens
Category: Metabolite Pathway / Metabolic

## Description
Cardiolipin (CL) is an important component of the inner mitochondrial membrane where it constitutes about 20% of the total lipid composition. It is essential for the optimal function of numerous enzymes that are involved in mitochondrial energy metabolism (Wikipedia). Cardiolipin biosynthesis occurs mainly in the mitochondria, but there also exists an alternative synthesis route for CDP-diacylglycerol that takes place in the endoplasmic reticulum. This second route may supplement this pathway. All membrane-localized enzymes are coloured dark green in the image. First, dihydroxyacetone phosphate (or glycerone phosphate) from glycolysis is used by the cytosolic enzyme glycerol-3-phosphate dehydrogenase [NAD(+)] to synthesize sn-glycerol 3-phosphate. Second, the mitochondrial outer membrane enzyme glycerol-3-phosphate acyltransferase esterifies an acyl-group to the sn-1 position of sn-glycerol 3-phosphate to form 1-acyl-sn-glycerol 3-phosphate (lysophosphatidic acid or LPA). Third, the enzyme 1-acyl-sn-glycerol-3-phosphate acyltransferase converts LPA into phosphatidic acid (PA or 1,2-diacyl-sn-glycerol 3-phosphate) by esterifying an acyl-group to the sn-2 position of the glycerol backbone. PA is then transferred to the inner mitochondrial membrane to continue cardiolipin synthesis. Fourth, magnesium-dependent phosphatidate cytidylyltransferase catalyzes the conversion of PA into CDP-diacylglycerol. Fifth, CDP-diacylglycerol--glycerol-3-phosphate 3-phosphatidyltransferase synthesizes phosphatidylglycerophosphate (PGP). Sixth, phosphatidylglycerophosphatase and protein-tyrosine phosphatase dephosphorylates PGP to form phosphatidylglycerol (PG). Last, cardiolipin synthase catalyzes the synthesis of cardiolipin by transferring a phosphatidyl group from a second CDP-diacylglycerol to PG. It requires a divalent metal cation cofactor.

## References
PMID 16678169, PMID 21173190, PMID 22409430, PMID 16460752, PMID 24549054, PMID 7772607, PMID 14702039, PMID 17974005